One subsystem of Roseibacterium-elongatum (paromita98/RECONSTRUCTION-OF-GENOME-SCALE-METABOLIC-MODEL), a genome-scale metabolic model of Roseicyclus elongatus: 5 reactions and 9 genes.

1. 4-Hydroxymuconic-semialdehyde:NAD+ oxidoreductase, EC 1.2.1.61
   H2O + NAD + 4-Hydroxymuconic semialdehyde → 2 H+ + NADH + Maleylacetate  (cytosol)
   Genes: NZ_CP004372_1_1262292_1260877 or NZ_CP004372_1_1632638_1631514 or NZ_CP004372_1_2198498_2197077 or NZ_CP004372_1_2980606_2982090 or NZ_CP004372_1_3537424_3536006 or NZ_CP004372_1_561563_560139 or NZ_CP004372_1_776110_774680

2. 3-oxoadipate:NAD+ oxidoreductase, EC 1.3.1.32
   H+ + NADH + Maleylacetate → NAD + 3-Oxoadipate  (cytosol)
   Genes: NZ_CP004372_1_1262262_1260847 or NZ_CP004372_1_1632638_1631514 or NZ_CP004372_1_2198498_2197077 or NZ_CP004372_1_3537424_3536006 or NZ_CP004372_1_561563_560139 or NZ_CP004372_1_776110_774680

3. 3-oxoadipate:NADP+ oxidoreductase, EC 1.3.1.32
   H+ + NADPH + Maleylacetate → NADP + 3-Oxoadipate  (cytosol)
   Genes: NZ_CP004372_1_1262262_1260847 or NZ_CP004372_1_1632638_1631514 or NZ_CP004372_1_2198498_2197077 or NZ_CP004372_1_3537424_3536006 or NZ_CP004372_1_561563_560139 or NZ_CP004372_1_776110_774680

4. NADPH:p-benzoquinone oxidoreductase, EC 1.6.5.6
   H+ + NADPH + Chinone → NADP + Quinol  (cytosol)
   Genes: NZ_CP004372_1_1265619_1266212

5. maleylacetate reductase, EC 1.3.1.32
   H+ + NADH + 5-Methylmaleylacetate → NAD + 2-Methyl-3-oxoadipate  (cytosol)
   Genes: NZ_CP004372_1_1262262_1260847 or NZ_CP004372_1_1632638_1631514 or NZ_CP004372_1_2198498_2197077 or NZ_CP004372_1_3537424_3536006 or NZ_CP004372_1_561563_560139 or NZ_CP004372_1_776110_774680

Subsystem: 4-nitrophenol degradation I